SRR9275233.asm1 (Gibbons-Lab/2021_microbiome_course_data): genome-scale metabolic model of an organism or community that the file does not name
File SRR9275233.asm1.xml.gz in the GitHub repository Gibbons-Lab/2021_microbiome_course_data.
Description: This model was built with CarveMe version 1.5.1

The model has 2668 reactions, 1618 metabolites and 760 genes. Metabolites by compartment: cytosol 1080, periplasm 269, extracellular space 269.
The model file names no subsystems; reactions are grouped by the subsystem or pathway that their identifiers have in BiGG, VMH, KEGG or MetaCyc, so a group may be only a fragment of its pathway.

Subsystems (reactions, genes):
- Exchange and demand reactions: 267, 0
- Transport, Inner Membrane: 216, 81
- Transport: 159, 94
- Alternate Carbon Metabolism: 139, 118
- Cofactor and Prosthetic Group Biosynthesis: 132, 109
- Nucleotide Salvage Pathway: 120, 59
- Glycerophospholipid metabolism: 106, 19
- PHAs Metabolism: 95, 3
- Transport, Outer Membrane Porin: 80, 5
- Inorganic Ion Transport and Metabolism: 60, 59
- Fatty Acid Metabolism: 56, 12
- Amino Acid Metabolism: 52, 22
- Nucleotide Metabolism: 47, 19
- Cell Envelope Biosynthesis: 44, 34
- Reactions with no subsystem: 44, 33
- Transport, extracellular: 40, 31
- Transport, Outer Membrane: 39, 9
- Murein Recycling: 37, 18
- Membrane Lipid Metabolism: 36, 15
- Arginine and proline metabolism: 31, 20
- Glycolysis / Gluconeogenesis: 30, 47
- Purine and Pyrimidine Biosynthesis: 28, 30
- Methionine Metabolism: 27, 21
- Oxidative Phosphorylation: 24, 33
- Valine, leucine, and isoleucine metabolism: 22, 23
- Cofactor and Prosthetic Group Metabolism: 21, 25
- Tyrosine, Tryptophan, and Phenylalanine Metabolism: 21, 28
- Pyrimidine metabolism: 21, 8
- Amino acids and related molecules: 18, 13
- Folate Metabolism: 18, 20
- Histidine metabolism: 18, 18
- Cysteine Metabolism: 17, 27
- Butanoate metabolism: 17, 17
- Pyruvate metabolism: 17, 21
- Murein Biosynthesis: 16, 10
- Citric Acid Cycle: 16, 21
- Transport, solvent extrusion: 16, 6
- Glycine and Serine Metabolism: 15, 19
- Threonine and Lysine Metabolism: 15, 20
- Pentose phosphate pathway: 15, 17
- Nitrogen metabolism: 14, 11
- Lipid Metabolism: 11, 8
- Purine metabolism: 11, 7
- Xenobiotic tolerance: 11, 3
- ATP-driven transport: 10, 7
- Lysine metabolism: 9, 5
- Alanine and Aspartate Metabolism: 9, 14
- Carbohydrates and related molecules: 9, 7
- Fructose and mannose metabolism: 8, 11
- Energy Production and Conversion: 8, 7
- Nucleotides: 8, 7
- Alternate Carbon and Nitrogen source, Amines and Polyamines Metabolism: 8, 2
- Iron uptake and metabolism: 8, 3
- Polyprenyl Metabolism: 8, 4
- Valine, leucine and isoleucine degradation: 8, 8
- Glutamate metabolism: 8, 15
- Metabolite Repair: 8, 2
- Central Metabolism: 7, 8
- Transport, ABC system: 7, 6
- Alternate Carbon, Levulinate Metabolism: 7, 2
- Carbohydrate Metabolism: 7, 4
- Redox Metabolism: 7, 8
- Glycine, serine and threonine metabolism: 7, 9
- Aromatic Compound degradation: 7, 3
- Fatty acid activation: 7, 5
- Mannan Metabolism: 7, 2
- Secondary transporters: 6, 6
- Fatty Acid Degradation: 6, 7
- Lipids: 6, 8
- Selenoamino acid metabolism: 6, 6
- Transport of unknown mechanism: 6, 1
- Starch and sucrose metabolism: 6, 7
- Folate biosynthesis: 6, 4
- Aromatic Compounds Degradation, B Ketoadipate pathway: 5, 0
- 4 hydroxyphenylacetate catabolism: 5, 1
- Lysine biosynthesis: 5, 5
- Propanoate metabolism: 5, 4
- Thiamine metabolism: 5, 3
- TCA cycle: 5, 10
- Methylglyoxal Metabolism: 5, 8
- Galactose metabolism: 5, 4
- Glyoxylate Metabolism: 5, 4
- Xylan Metabolism: 5, 4
- Vitamins and Cofactor Biosynthesis: 5, 3
- Anaplerotic Reactions: 5, 5
- NAD Metabolism: 5, 3
- Nucleotides and nucleic acids: 4, 3
- Stickland Reaction: 4, 3
- Alginate biosynthesis: 4, 2
- Sulfur metabolism: 4, 3
- Heavy Metal Tolerance: 4, 3
- Membrane bioenergetics: 4, 4
- Sterol Biosynthesis: 4, 1
- Fatty acid synthesis: 4, 8
- Amino acid metabolism: Valine, Leucine and Isoleucine biosynthesis: 3, 3
- Riboflavin metabolism: 3, 4
- Other Amino Acid Metabolism: 3, 2
- Nicotinate and nicotinamide metabolism: 3, 3
- Glyoxylate and dicarboxylate metabolism: 3, 5
- One carbon pool by folate: 3, 4
- Pyrimidine catabolism: 3, 3
- Oxidoreduction of electron transfer metabolites: 3, 4
- Terpenoid backbone biosynthesis: 3, 3
- Channel-type facilitator: 3, 6
- Inositol phosphate metabolism: 3, 3
- Pantothenate and CoA biosynthesis: 2, 2
- Ubiquinone and other terpenoid-quinone biosynthesis: 2, 2
- Benzoate degradation: 2, 1
- Coenzymes and prosthetic groups: 2, 2
- Purine metabolism (De novo): 2, 2
- Phenylalanine, tyrosine and tryptophan biosynthesis: 2, 3
- beta-Alanine metabolism: 2, 2
- Photosynthesis: 2, 2
- Glucan Metabolism: 2, 2
- Glutathione metabolism: 2, 2
- Nitrite metabolism: 2, 2
- Tyrosine metabolism: 2, 1
- Cell Wall/Membrane/Envelope Metabolism: 2, 2
- Biomass and maintenance functions: 2, 2
- Phosphonate and phosphate metabolism: 2, 0
- Gluconeogenesis: 2, 1
- Inorganic polyphosphates metabolism: 2, 1
- Aminosugar metabolism: 2, 5
- Alternate Carbon: 1, 1
- Cofactor and Prosthetic Group Biosynthesis, Thiamine Metabolism: 1, 0
- Pentose and glucuronate interconversions: 1, 1
- Alternate Carbon, Butanediol Metabolism: 1, 2
- Amino acid metabolism: Cysteine and Methionine metabolism: 1, 1
- IMP Biosynthesis: 1, 2
- Glycerolipid metabolism: 1, 1
- 1 2 Propanediol Catabolism: 1, 1
- Alanine, aspartate and glutamate metabolism: 1, 1
- Cell Envelope Biosynthesis, Cellulose Metabolism: 1, 1
- Alternate Carbon and Nitrogen source, Nucleotide Metabolism: 1, 0
- Other function: 1, 1
- Alternate Carbon and Nitrogen source, D Amino acids Metabolism: 1, 0
- Pyrimidine Biosynthesis: 1, 1
- Methionine Salvage: 1, 0
- Energy Metabolism: 1, 2
- Methane metabolism: 1, 2
- Phosphate and sulfur: 1, 0
- Cholesterol metabolism: 1, 3
- Lysine degradation: 1, 0
- Photorespiration/Glyoxylate Degredation: 1, 1
- Calvin cycle/Pentose phosphate pathway: 1, 1
- Hydrogen production: 1, 2
- Teichoic acid biosynthesis: 1, 1
- Sulfite metabolism: 1, 0
- Citrate cycle (TCA cycle): 1, 1
- Fatty acid elongation: 1, 5
- L-alpha-aminoadipic acid (L-AAA) biosynthesis: 1, 0
- Laminarine Metabolism: 1, 2
- Membrane Metabolism: 1, 1
- Cofactor and Prosthetic Group Biosynthesis, Terpenoid backbone biosynthesis: 1, 1
- Cofactor biosynthesis: Folate biosynthesis: 1, 2
- Respiratory chain: 1, 6
- Other: 1, 0
- NO3 transport: 1, 1
- Aromatic Acid Breakdown: 1, 1
- aminophosphonate metabolism: 1, 1
- Phenylalanine metabolism: 1, 0
- Aromatic Compounds Degradation, Phenylacetyl CoA Catabolom: 1, 0
- CoA Biosynthesis: 1, 1
- Translation: 1, 2
- Vitamin B6 metabolism: 1, 1
- Pyridoxine Metabolism: 1, 1
- Raffinose Metabolism: 1, 1
- ROS Detoxification: 1, 1
- Glycogen and sucrose metabolism: 1, 1
- FUM transport: 1, 1
- Thiamin Biosynthesis: 1, 1
- Tryptophan metabolism: 1, 4

Biomass reaction Biomass reaction: 0.000223 10-Formyltetrahydrofolate + 0.513689 L-Alanine + 0.000223 S-Adenosyl-L-methionine + 0.295792 L-Arginine + 0.241055 L-Asparagine + 0.241055 L-Aspartate + 54.1248 ATP + 0.005205 Calcium + 0.005205 Chloride + 0.000576 Coenzyme A + 0.0001 Co2+ + 0.133508 CTP + 0.000709 Copper + 0.09158 L-Cysteine + 0.026166 DATP + 0.027017 DCTP + 0.027017 DGTP + 0.026166 DTTP + 0.000223 Flavin adenine dinucleotide oxidized + 0.006715 Fe2+ + 0.007808 Iron (Fe3+) + 0.26316 L-Glutamine + 0.26316 L-Glutamate + 0.612638 Glycine + 0.215096 GTP + 48.6015 H2O + 0.094738 L-Histidine + 0.290529 L-Isoleucine + 0.195193 Potassium + 0.450531 L-Leucine + 0.343161 L-Lysine + 0.153686 L-Methionine + 0.008675 Magnesium + 0.000223 5,10-Methylenetetrahydrofolate + 0.000691 Manganese + 0.0001 Menaquinol 8 + 0.001831 Nicotinamide adenine dinucleotide + 0.000447 Nicotinamide adenine dinucleotide phosphate + 0.185265 L-Phenylalanine + 0.221055 L-Proline + 0.000223 Pyridoxal 5'-phosphate + 0.000223 Riboflavin C17H20N4O6 + 0.215792 L-Serine + 0.004338 Sulfate + 0.000223 5,6,7,8-Tetrahydrofolate + 0.000223 Thiamine diphosphate + 0.253687 L-Threonine + 0.056843 L-Tryptophan + 0.137896 L-Tyrosine + 0.1 Undecaprenyl-diphospho-N-acetylmuramoyl-(N-acetylglucosamine)-L-ala-D-glu-meso-2,6-diaminopimeloyl-D-ala-D-ala + 0.144104 UTP + 0.423162 L-Valine + 0.000341 Zinc => 53.95 ADP + 53.95 H+ + 53.9457 Phosphate + 0.773903 Diphosphate